Sphingolipid metabolism in Lactiplantibacillus plantarum
Subsystem of Lactobacillus plantarum strain NAB2 (Tjmoutinho/Lactobacillus), a genome-scale metabolic model of Lactiplantibacillus plantarum. It holds 5 reactions and 4 genes.
The model file names no subsystems; reactions are grouped by the subsystem or pathway that their identifiers have in BiGG, VMH, KEGG or MetaCyc, so a group may be only a fragment of its pathway.

1. beta-D-Galactosyl-1,4-beta-D-glucosylceramide galactohydrolase, EC 3.2.1.23
   H2O + LacCer ⇌ Galactose + Glucocerebroside  (cytosol)
   Genes: 1590_._200_._peg_._2345

2. beta-D-Galactosyl-1,4-beta-D-glucosylceramide galactohydrolase, EC 3.2.1.23
   H2O + LacCer ⇌ beta D-Galactose + Glucocerebroside  (cytosol)
   Genes: 1590_._200_._peg_._2345

3. Sphingomyelin cholinephosphohydrolase, EC 3.1.4.12
   H2O + Sphingomyelin ⇌ H+ + Ceramide + Phosphocholine  (cytosol)
   Genes: 1590_._200_._peg_._2282

4. Acylneuraminyl hydrolase, EC 3.2.1.18
   Neu5Ac + Cerebroside ⇌ H2O + GM4  (cytosol)
   Genes: 1590_._200_._peg_._2496

5. CDPcholine:sphingosine cholinephosphotransferase, EC 2.7.8.10
   CDPcholine + Sphingoid ⇌ CMP + H+ + Sphingosyl-phosphocholine  (cytosol)
   Genes: 1590_._200_._peg_._1414

Genes: 1590_._200_._peg_._2345, 1590_._200_._peg_._2282, 1590_._200_._peg_._2496, 1590_._200_._peg_._1414